# Butanoate metabolism - Enterobacter lignolyticus G5
KEGG pathway kle00650
Organism: Enterobacter lignolyticus G5 (Prokaryotes > Bacteria > Enterobacteria > Pluralibacter)
Projected from a reference pathway through KEGG orthologs, so not all of it need apply to this organism.
Class: Metabolism > Carbohydrate metabolism

GABA (gamma-Aminobutyrate) shunt (module M00027, partly present)
(1) L-Glutamate => 4-Aminobutanoate. Reaction R00261. No gene is listed for this step.
(2) 4-Aminobutanoate <=> Succinate semialdehyde. 4-Aminobutanoate + 2-Oxoglutarate <=> Succinate semialdehyde + L-Glutamate (R01648, EC 2.6.1.19). Catalysed by 4-aminobutyrate aminotransferase: AO703_19990.
(3) Succinate semialdehyde => Succinate. Succinate semialdehyde + NAD+ + H2O <=> Succinate + NADH + H+ (R00713, EC 1.2.1.16, 1.2.1.24). Catalysed by succinate-semialdehyde dehydrogenase / glutarate-semialdehyde dehydrogenase: gabD (AO703_08140), gabD (AO703_17205); succinate-semialdehyde dehydrogenase: AO703_10755. Alternatively: Succinate semialdehyde + NADP+ + H2O <=> Succinate + NADPH + H+ (R00714, EC 1.2.1.16, 1.2.1.79). Catalysed by succinate-semialdehyde dehydrogenase / glutarate-semialdehyde dehydrogenase: gabD; succinate-semialdehyde dehydrogenase: AO703_10755.

Further reactions
- Acetyl-CoA <=> Acetoacetyl-CoA. 2 Acetyl-CoA <=> CoA + Acetoacetyl-CoA (R00238, EC 2.3.1.9). Catalysed by acetyl-CoA C-acetyltransferase: AO703_17170.
- Acetoacetate <=> Acetoacetyl-CoA. Succinyl-CoA + Acetoacetate <=> Succinate + Acetoacetyl-CoA (R00410, EC 2.8.3.5). Catalysed by 3-oxoacid CoA-transferase subunit A: AO703_14975; 3-oxoacid CoA-transferase subunit B: AO703_14970.
- Succinate <=> Fumarate. Quinone + Succinate <=> Hydroquinone + Fumarate (R02164, EC 1.3.5.1). Catalysed by succinate dehydrogenase flavoprotein subunit: sdhA (AO703_06795); succinate dehydrogenase iron-sulfur subunit: sdhB (AO703_06800); succinate dehydrogenase cytochrome b subunit: sdhC (AO703_06785); succinate dehydrogenase membrane anchor subunit: sdhD (AO703_06790); succinate dehydrogenase flavoprotein subunit: AO703_01945; succinate dehydrogenase iron-sulfur subunit: AO703_01940; succinate dehydrogenase subunit C: AO703_01935; succinate dehydrogenase subunit D: AO703_01930.
- (R)-Malate <=> Pyruvate. (R)-Malate + NAD+ <=> Pyruvate + CO2 + NADH + H+ (R00215, EC 1.1.1.83). Catalysed by tartrate dehydrogenase/decarboxylase / D-malate dehydrogenase: AO703_08125.
- Pyruvate => Acetyl-CoA. Acetyl-CoA + Formate <=> CoA + Pyruvate (R00212, EC 2.3.1.54). Catalysed by formate C-acetyltransferase: AO703_07775, AO703_18515.
- Pyruvate => (S)-2-Acetolactate. (S)-2-Acetolactate + CO2 <=> 2 Pyruvate (R00226, EC 2.2.1.6). Catalysed by acetolactate synthase I/II/III large subunit: AO703_00525, AO703_03665, AO703_21335; acetolactate synthase I/III small subunit: ilvH (AO703_03670), AO703_21330; acetolactate synthase II small subunit: ilvM (AO703_00530).
- Pyruvate => Acetyl-CoA. 2 Reduced ferredoxin + Acetyl-CoA + CO2 + 2 H+ <=> 2 Oxidized ferredoxin + Pyruvate + CoA (R01196, EC 1.2.7.1). Catalysed by pyruvate-ferredoxin/flavodoxin oxidoreductase: AO703_10055.
- Butanal => Butanoyl-CoA. Butanal + CoA + NAD+ <=> Butanoyl-CoA + NADH + H+ (R01172, EC 1.2.1.10). Catalysed by acetaldehyde dehydrogenase / alcohol dehydrogenase: AO703_11820.
- Crotonoyl-CoA => Butanoyl-CoA. Butanoyl-CoA + NAD+ <=> Crotonoyl-CoA + NADH + H+ (R01171, EC 1.3.1.44). Catalysed by enoyl-[acyl-carrier protein] reductase / trans-2-enoyl-CoA reductase (NAD+): AO703_11380.
- Crotonoyl-CoA <=> (S)-3-Hydroxybutanoyl-CoA. (S)-3-Hydroxybutanoyl-CoA <=> Crotonoyl-CoA + H2O (R03026, EC 4.2.1.17). Catalysed by enoyl-CoA hydratase: AO703_10150; 3-hydroxyacyl-CoA dehydrogenase / enoyl-CoA hydratase / 3-hydroxybutyryl-CoA epimerase: fadJ (AO703_14915); 3-hydroxyacyl-CoA dehydrogenase / enoyl-CoA hydratase / 3-hydroxybutyryl-CoA epimerase / enoyl-CoA isomerase: fadB (AO703_00930).
- (S)-3-Hydroxybutanoyl-CoA <=> Acetoacetyl-CoA. (S)-3-Hydroxybutanoyl-CoA + NAD+ <=> Acetoacetyl-CoA + NADH + H+ (R01975, EC 1.1.1.35). Catalysed by 3-hydroxyacyl-CoA dehydrogenase / enoyl-CoA hydratase / 3-hydroxybutyryl-CoA epimerase: fadJ; 3-hydroxyacyl-CoA dehydrogenase / enoyl-CoA hydratase / 3-hydroxybutyryl-CoA epimerase / enoyl-CoA isomerase: fadB.
- (S)-3-Hydroxybutanoyl-CoA <=> Acetoacetyl-CoA. (S)-3-Hydroxybutanoyl-CoA + NADP+ <=> Acetoacetyl-CoA + NADPH + H+ (R01976, EC 1.1.1.157). Catalysed by 3-hydroxybutyryl-CoA dehydrogenase: AO703_10160.
- (S)-3-Hydroxybutanoyl-CoA <=> (R)-3-Hydroxybutanoyl-CoA (R03276, EC 5.1.2.3). Catalysed by 3-hydroxyacyl-CoA dehydrogenase / enoyl-CoA hydratase / 3-hydroxybutyryl-CoA epimerase: fadJ; 3-hydroxyacyl-CoA dehydrogenase / enoyl-CoA hydratase / 3-hydroxybutyryl-CoA epimerase / enoyl-CoA isomerase: fadB.

Compounds on the reference map, across all species
Pyruvate; Acetyl-CoA; L-Glutamate; 2-Oxoglutarate; Succinate; Succinyl-CoA; Fumarate; Methanol; Butanoyl-CoA; Acetoacetate; Acetone; Succinate semialdehyde; Butanoic acid; Acetoacetyl-CoA; 4-Aminobutanoate; (S)-3-Hydroxy-3-methylglutaryl-CoA; (R)-Malate; Diacetyl; (R)-Acetoin; Crotonoyl-CoA; 4-Hydroxybutanoic acid; (R)-3-Hydroxybutanoate; (S)-3-Hydroxybutanoyl-CoA; Maleic acid; Butanal; (S)-Acetoin; Propan-2-ol; Vinylacetyl-CoA; Glutaconyl-1-CoA; Butanoylphosphate; 2-Hydroxyglutarate; (R,R)-Butane-2,3-diol; (S,S)-Butane-2,3-diol; 2-Hydroxyglutaryl-CoA; (R)-3-Hydroxybutanoyl-CoA; (R)-3-((R)-3-Hydroxybutanoyloxy)butanoate; (S)-2-Acetolactate; 1-Butanol; Poly-beta-hydroxybutyrate; 3-Butynoate; 3-Butyn-1-al; 3-Butyn-1-ol; 4-Hydroxybutyryl-CoA; Methyl acetate; meso-2,3-Butanediol; Propane; Butane

Related pathways
- Glycolysis / Gluconeogenesis; Citrate cycle (TCA cycle); Alanine, aspartate and glutamate metabolism; Arginine and proline metabolism; Pyruvate metabolism; Vitamin B6 metabolism
